SRR9275469.asm1 (Gibbons-Lab/2021_microbiome_course_data): Purine and Pyrimidine Biosynthesis
Organism: an organism or community that the file does not name
28 reactions and 29 genes.
The model file names no subsystems; reactions are grouped by the subsystem or pathway that their identifiers have in BiGG, VMH, KEGG or MetaCyc, so a group may be only a fragment of its pathway.

1. Adenylosuccinate synthase, EC 6.3.4.4
   L-Aspartate + GTP + IMP → N6-(1,2-Dicarboxyethyl)-AMP + GDP + 2 H+ + Phosphate  (cytosol)
   Genes: k141_32_74

2. Adenylsuccinate lyase, EC 4.3.2.2
   N6-(1,2-Dicarboxyethyl)-AMP ⇌ AMP + Fumarate  (cytosol)
   Genes: k141_20_13

3. Adenylosuccinate lyase, EC 4.3.2.2
   (S)-2-[5-Amino-1-(5-phospho-D-ribosyl)imidazole-4-carboxamido]succinate ⇌ 5-Amino-1-(5-Phospho-D-ribosyl)imidazole-4-carboxamide + Fumarate  (cytosol)
   Genes: k141_20_13

4. Phosphoribosylaminoimidazolecarboxamide formyltransferase, EC 2.1.2.3
   10-Formyltetrahydrofolate + 5-Amino-1-(5-Phospho-D-ribosyl)imidazole-4-carboxamide ⇌ 5-Formamido-1-(5-phospho-D-ribosyl)imidazole-4-carboxamide + 5,6,7,8-Tetrahydrofolate  (cytosol)
   Genes: k141_55_81 or k141_78_7

5. IMP cyclohydrolase, EC 2.1.2.3, 3.5.4.10
   H2O + IMP ⇌ 5-Formamido-1-(5-phospho-D-ribosyl)imidazole-4-carboxamide  (cytosol)
   Genes: k141_55_81 or k141_78_7

6. Phosphoribosylglycinamide formyltransferase, EC 2.1.2.2
   10-Formyltetrahydrofolate + N1-(5-Phospho-D-ribosyl)glycinamide ⇌ N2-Formyl-N1-(5-phospho-D-ribosyl)glycinamide + H+ + 5,6,7,8-Tetrahydrofolate  (cytosol)
   Genes: k141_117_48 or k141_151_45 or k141_58_144

7. Phosphoribosylformylglycinamidine synthase, EC 6.3.5.3
   ATP + N2-Formyl-N1-(5-phospho-D-ribosyl)glycinamide + L-Glutamine + H2O → ADP + 2-(Formamido)-N1-(5-phospho-D-ribosyl)acetamidine + L-Glutamate + 2 H+ + Phosphate  (cytosol)
   Genes: k141_32_24

8. Phosphoribosylaminoimidazole synthase, EC 6.3.3.1
   ATP + 2-(Formamido)-N1-(5-phospho-D-ribosyl)acetamidine → ADP + 5-amino-1-(5-phospho-D-ribosyl)imidazole + H+ + Phosphate  (cytosol)
   Genes: k141_151_45

9. Phosphoribosylaminoimidazole carboxylase, EC 6.3.4.18
   5-amino-1-(5-phospho-D-ribosyl)imidazole + ATP + Bicarbonate → 5-phosphoribosyl-5-carboxyaminoimidazole + ADP + H+ + Phosphate  (cytosol)
   Genes: k141_99_19

10. Phosphoribosylaminoimidazole carboxylase (mutase rxn), EC 5.4.99.18
   5-amino-1-(5-phospho-D-ribosyl)imidazole-4-carboxylate ⇌ 5-phosphoribosyl-5-carboxyaminoimidazole  (cytosol)
   Genes: k141_99_19

11. Fumarate dependent DHORD, EC 1.3.98.1
   (S)-Dihydroorotate + Fumarate → Orotate + Succinate  (cytosol)
   Genes: k141_103_9 or k141_166_29

12. Orotate phosphoribosyltransferase, EC 2.4.2.10
   Orotidine 5'-phosphate + Diphosphate ⇌ Orotate + 5-Phospho-alpha-D-ribose 1-diphosphate  (cytosol)
   Genes: k141_76_24

13. Glutamine phosphoribosyldiphosphate amidotransferase, EC 2.4.2.14
   L-Glutamine + H2O + 5-Phospho-alpha-D-ribose 1-diphosphate → L-Glutamate + Diphosphate + 5-Phospho-beta-D-ribosylamine  (cytosol)
   Genes: k141_104_154 or k141_117_8

14. Phosphoribosylglycinamide synthase, EC 6.3.4.13
   ATP + Glycine + 5-Phospho-beta-D-ribosylamine ⇌ ADP + N1-(5-Phospho-D-ribosyl)glycinamide + H+ + Phosphate  (cytosol)
   Genes: k141_151_45

15. GAR transformylase-T, EC 2.1.2.-
   ATP + Formate + N1-(5-Phospho-D-ribosyl)glycinamide → ADP + N2-Formyl-N1-(5-phospho-D-ribosyl)glycinamide + H+ + Phosphate  (cytosol)
   Genes: k141_117_48 or k141_58_144

16. Aspartate carbamoyltransferase, EC 2.1.3.2
   L-Aspartate + Carbamoyl phosphate → N-Carbamoyl-L-aspartate + H+ + Phosphate  (cytosol)
   Genes: k141_117_10 or k141_75_12 or (k141_106_66 and k141_75_12) or (k141_75_12 and k141_75_13)

17. Dihydroorotase, EC 3.5.2.3
   (S)-Dihydroorotate + H2O ⇌ N-Carbamoyl-L-aspartate + H+  (cytosol)
   Genes: k141_106_66 or k141_117_10

18. CTP synthase (glutamine), EC 6.3.4.2
   ATP + L-Glutamine + H2O + UTP → ADP + CTP + L-Glutamate + 2 H+ + Phosphate  (cytosol)
   Genes: k141_75_48

19. Dihydoorotic acid dehydrogenase (quinone8)
   (S)-Dihydroorotate + Ubiquinone-8 → Orotate + Ubiquinol-8  (cytosol)
   Genes: (k141_103_9 and k141_166_28) or (k141_166_28 and k141_166_29)

20. Dihydroorotic acid (menaquinone-8)
   (S)-Dihydroorotate + Menaquinone 8 → Menaquinol 8 + Orotate  (cytosol)
   Genes: k141_166_28 and k141_166_29

21. Dihydoorotic acid dehydrogenase  irreversible, EC 1.3.99.11
   (S)-Dihydroorotate + O2 → Hydrogen peroxide + Orotate  (cytosol)
   Genes: k141_166_29 or (k141_166_28 and k141_166_29)

22. IMP dehydrogenase, EC 1.1.1.205
   H2O + IMP + NAD+ → H+ + NADH + Xanthosine 5'-phosphate  (cytosol)
   Genes: k141_20_26

23. GMP synthase, EC 6.3.5.2
   ATP + Ammonium + Xanthosine 5'-phosphate → AMP + GMP + 2 H+ + Diphosphate  (cytosol)
   Genes: k141_65_32 or k141_65_33

24. Guanylate kinase  GMPdATP, EC 2.7.4.8
   DATP + GMP ⇌ DADP + GDP  (cytosol)
   Genes: k141_143_84

25. GMP synthase, EC 6.3.5.2
   ATP + L-Glutamine + H2O + Xanthosine 5'-phosphate → AMP + L-Glutamate + GMP + 2 H+ + Diphosphate  (cytosol)
   Genes: k141_65_32 or k141_65_33

26. Orotidine-5'-phosphate decarboxylase, EC 4.1.1.23
   H+ + Orotidine 5'-phosphate → CO2 + UMP  (cytosol)
   Genes: k141_55_208

27. Phosphoribosylaminoimidazolesuccinocarboxamide synthase, EC 6.3.2.6
   5-amino-1-(5-phospho-D-ribosyl)imidazole-4-carboxylate + L-Aspartate + ATP → (S)-2-[5-Amino-1-(5-phospho-D-ribosyl)imidazole-4-carboxamido]succinate + ADP + H+ + Phosphate  (cytosol)
   Genes: k141_55_217

28. YUMP synthetase
   Alpha-D-Ribose 5-phosphate + Uracil ⇌ H2O + Pseudouridine 5 phosphate  (cytosol)
   Genes: k141_70_16 or (k141_20_12 and k141_76_6)

Genes: k141_20_13, k141_32_74, k141_55_81, k141_78_7, k141_99_19, k141_117_10, k141_75_12, k141_106_66, k141_75_13, k141_75_48, k141_103_9, k141_166_28, k141_166_29, k141_117_48, k141_151_45, k141_58_144, k141_143_84, k141_104_154, k141_117_8, k141_65_32, k141_65_33, k141_20_26, k141_55_208, k141_76_24, k141_55_217, k141_32_24, k141_70_16, k141_20_12, k141_76_6